iCN718 strain model 470.3349: GLN transport
Organism: Acinetobacter baumannii strain 470.3349
3 reactions.

reaction | equation | compartment | EC | gene rule | PMID
L-glutamine transport via diffusion | L-Glutamine [extracellular space] -> L-Glutamine [cytosol] | several | - | - | -
L-glutamine transport via ABC system | ATP C10H12N5O13P3 [cytosol] + L-Glutamine [extracellular space] + H2O [cytosol] -> ADP C10H12N5O10P2 [cytosol] + L-Glutamine [cytosol] + H+ [cytosol] + Phosphate [cytosol] | several | 3.6.3.21 | - | -
L glutamine reversible transport via proton symport | L-Glutamine [extracellular space] + H+ [extracellular space] -> L-Glutamine [cytosol] + H+ [cytosol] | several | - | - | -